Escherichia coli str. K-12 substr. MG1655 (brsynth/rpExtractSink): metacyc:tunicamycin biosynthesis
Organism: Escherichia coli K-12
3 reactions and 5 genes.
The model file names no subsystems; reactions are grouped by the subsystem or pathway that their identifiers have in BiGG, VMH, KEGG or MetaCyc, so a group may be only a fragment of its pathway.

- H2O + UMP => uridine + phosphate in the periplasmic space. R40C94460 (EC 3.1.3.5), encoded by APHA_ECOLI or USHA_ECOLI.
- UTP + H2O => H(+) + diphosphate + UMP in the cytoplasm. R782807B6 (EC 3.6.1.8, 3.6.1.9), encoded by MAZG_ECOLI.
- H2O + UMP => uridine + phosphate in the cytoplasm. RAA59B1A1 (EC 3.1.3.5), encoded by SURE_ECOLI or YJJG_ECOLI.

Genes: APHA_ECOLI, USHA_ECOLI, MAZG_ECOLI, SURE_ECOLI, YJJG_ECOLI